One subsystem of AGORA2 Escherichia coli EC1849, a genome-scale metabolic model of Escherichia coli EC1849, version 2.01: 3 reactions and 2 genes.

reaction | equation | compartment | EC | gene rule | PMID
6, 7-Dihydropteridine Reductase | 6,7-dihydrobiopterin + H+ + NADH → NAD+ + 5,6,7,8-tetrahydrobiopterin | cytosol | 1.5.1.34 | BD85_RS22030 | -
GTP Cyclohydrolase I | GTP + H2O → 7,8-dihydroneopterin 3-triphosphate(4-) + Formate + H+ | cytosol | 3.5.4.16 | 1005544.3.2808_1.peg | -
NADPH:6, 7-Dihydropteridine Oxidoreductase Ec:1.5.1.34 | 6,7-dihydrobiopterin + H+ + NADPH → NADP+ + 5,6,7,8-tetrahydrobiopterin | cytosol | - | BD85_RS22030 | -

Subsystem: Tetrahydrobiopterin metabolism